A KEGG organism pathway
Organism: Helicobacter pylori 35A (Prokaryotes > Bacteria > Campylobacterota > Helicobacter)
The steps and any description are KEGG's general ones. This genome's genes are matched to them by orthology.

Reaction sequence 1
(1) Acetyl-CoA <=> Acetyl phosphate. Acetyl-CoA + Orthophosphate <=> CoA + Acetyl phosphate (R00230, EC 2.3.1.8). Catalysed by phosphate acetyltransferase: pta (HMPREF4655_21138).
(2) Acetyl phosphate <=> Acetate. ATP + Acetate <=> ADP + Acetyl phosphate (R00315, EC 2.7.2.1). Catalysed by acetate kinase: ackA (HMPREF4655_21137).

Reaction sequence 2 (genes listed for only part of it)
(1) Acetyl-CoA => Pyruvate. 2 Reduced ferredoxin + Acetyl-CoA + CO2 + 2 H+ <=> 2 Oxidized ferredoxin + Pyruvate + CoA (R01196, EC 1.2.7.1, 1.2.7.11). Catalysed by pyruvate ferredoxin oxidoreductase alpha subunit: porA (HMPREF4655_21299); pyruvate ferredoxin oxidoreductase beta subunit: HMPREF4655_21300; pyruvate ferredoxin oxidoreductase delta subunit: porD (HMPREF4655_21298); pyruvate ferredoxin oxidoreductase gamma subunit: HMPREF4655_21297; 2-oxoglutarate/2-oxoacid ferredoxin oxidoreductase subunit alpha: oorA (HMPREF4655_21011); 2-oxoglutarate/2-oxoacid ferredoxin oxidoreductase subunit beta: oorB (HMPREF4655_21010). Alternatively: Pyruvate + CoA + Oxidized flavodoxin <=> Acetyl-CoA + CO2 + Reduced flavodoxin (R10866, EC 1.2.8.1). Catalysed by pyruvate synthase (flavodoxin) subunit D: porD.
(2) Pyruvate => Phosphoenolpyruvate. ATP + Pyruvate + H2O <=> AMP + Phosphoenolpyruvate + Orthophosphate (R00199, EC 2.7.9.2). Catalysed by pyruvate, water dikinase: ppsA (HMPREF4655_20335).
(3) Phosphoenolpyruvate => Oxaloacetate. Reaction R00345. No gene is listed for this step.
(4) Oxaloacetate => (S)-Malate. Reaction R00342. No gene is listed for this step.
(5) (S)-Malate <=> Fumarate. (S)-Malate <=> Fumarate + H2O (R01082, EC 4.2.1.2). Catalysed by fumarate hydratase, class II: fumC (HMPREF4655_21515).
(6) Fumarate <=> Succinate. Quinone + Succinate <=> Hydroquinone + Fumarate (R02164, EC 1.3.5.1). Catalysed by succinate dehydrogenase flavoprotein subunit: HMPREF4655_20432; succinate dehydrogenase iron-sulfur subunit: HMPREF4655_20431; succinate dehydrogenase subunit C: HMPREF4655_20433.
(7) Succinate => Succinyl-CoA. Reaction R00405. No gene is listed for this step.
(8) Succinyl-CoA => 2-Oxoglutarate. 2 Reduced ferredoxin + Succinyl-CoA + CO2 + 2 H+ <=> 2 Oxidized ferredoxin + 2-Oxoglutarate + CoA (R01197, EC 1.2.7.11, 1.2.7.3). Catalysed by 2-oxoglutarate/2-oxoacid ferredoxin oxidoreductase subunit alpha: oorA; 2-oxoglutarate/2-oxoacid ferredoxin oxidoreductase subunit beta: oorB; 2-oxoglutarate ferredoxin oxidoreductase subunit delta: oorD (HMPREF4655_21012); 2-oxoglutarate ferredoxin oxidoreductase subunit gamma: oorC (HMPREF4655_21009).
(9) 2-Oxoglutarate => Isocitrate. Isocitrate + NADP+ <=> 2-Oxoglutarate + CO2 + NADPH + H+ (R00267, EC 1.1.1.42). Catalysed by isocitrate dehydrogenase: icd (HMPREF4655_21554).
(10) Isocitrate => cis-Aconitate. Isocitrate <=> cis-Aconitate + H2O (R01900, EC 4.2.1.3). Catalysed by aconitate hydratase 2 / 2-methylisocitrate dehydratase: acnB (HMPREF4655_20820).
(11) cis-Aconitate => Citrate. Citrate <=> cis-Aconitate + H2O (R01325, EC 4.2.1.3). Catalysed by aconitate hydratase 2 / 2-methylisocitrate dehydratase: acnB.
(12) Citrate => (3S)-Citryl-CoA. Reaction R01322. No gene is listed for this step.
(13) (3S)-Citryl-CoA => Oxaloacetate + Acetyl-CoA. Reaction R00354. No gene is listed for this step.

Further reactions
Acetyl-CoA => Malonyl-CoA. ATP + Acetyl-CoA + HCO3- <=> ADP + Orthophosphate + Malonyl-CoA (R00742, EC 6.4.1.2). Catalysed by acetyl-CoA carboxylase, biotin carboxylase subunit: accC (HMPREF4655_21275); acetyl-CoA carboxylase carboxyl transferase subunit alpha: accA (HMPREF4655_21043); acetyl-CoA carboxylase carboxyl transferase subunit beta: accD (HMPREF4655_21183); acetyl-CoA carboxylase biotin carboxyl carrier protein: accB (HMPREF4655_21274).
Acetoacetyl-CoA => Acetyl-CoA. 2 Acetyl-CoA <=> CoA + Acetoacetyl-CoA (R00238, EC 2.3.1.9). Catalysed by acetyl-CoA C-acetyltransferase: HMPREF4655_20912.
10-Formyltetrahydrofolate => 5,10-Methenyltetrahydrofolate. 5,10-Methenyltetrahydrofolate + H2O <=> 10-Formyltetrahydrofolate + H+ (R01655, EC 3.5.4.9). Catalysed by methylenetetrahydrofolate dehydrogenase (NADP+) / methenyltetrahydrofolate cyclohydrolase: folD (HMPREF4655_21024).
5,10-Methenyltetrahydrofolate => 5,10-Methylenetetrahydrofolate. 5,10-Methylenetetrahydrofolate + NADP+ <=> 5,10-Methenyltetrahydrofolate + NADPH (R01220, EC 1.5.1.5). Catalysed by methylenetetrahydrofolate dehydrogenase (NADP+) / methenyltetrahydrofolate cyclohydrolase: folD.
Acetate => Acetyl-CoA. ATP + Acetate + CoA <=> AMP + Diphosphate + Acetyl-CoA (R00235, EC 6.2.1.1). Catalysed by acetyl-CoA synthetase: acsA (HMPREF4655_20646).

Name of this pathway: Carbon fixation pathways in prokaryotes - Helicobacter pylori 35A
KEGG pathway hpo00720
Class: Metabolism > Energy metabolism

Modules complete in this genome
Phosphate acetyltransferase-acetate kinase pathway, acetyl-CoA => acetate (M00579)
